Pathway: Metabolic pathways - Candidatus Nitrosopumilus sp. SW (part 1 of 4)
KEGG pathway niw01100
Organism: Candidatus Nitrosopumilus sp. SW (Prokaryotes > Archaea > Nitrososphaerota > Nitrosopumilus)
The steps and any description are KEGG's general ones. This genome's genes are matched to them by orthology.
Class: Pathway map

Valine/isoleucine biosynthesis, pyruvate => valine / 2-oxobutanoate => isoleucine (module M00019, complete in this genome)
(1) Pyruvate <=> (S)-2-Acetolactate. (S)-2-Acetolactate + CO2 <=> 2 Pyruvate (R00226, EC 2.2.1.6). Catalysed by acetolactate synthase I/II/III large subunit: Nisw_06665, ilvB (Nisw_08080); acetolactate synthase I/III small subunit: ilvN (Nisw_08085).
(2) (S)-2-Acetolactate <=> 3-Hydroxy-3-methyl-2-oxobutanoic acid (R05071, EC 1.1.1.86). Catalysed by ketol-acid reductoisomerase: ilvC (Nisw_08755).
(3) 3-Hydroxy-3-methyl-2-oxobutanoic acid => (R)-2,3-Dihydroxy-3-methylbutanoate. (R)-2,3-Dihydroxy-3-methylbutanoate + NADP+ <=> 3-Hydroxy-3-methyl-2-oxobutanoic acid + NADPH + H+ (R04440, EC 1.1.1.86). Catalysed by ketol-acid reductoisomerase: ilvC.
* Alternative to steps 2-3: (S)-2-Acetolactate => (R)-2,3-Dihydroxy-3-methylbutanoate. (R)-2,3-Dihydroxy-3-methylbutanoate + NADP+ <=> (S)-2-Acetolactate + NADPH + H+ (R04439, EC 1.1.1.86). Catalysed by ketol-acid reductoisomerase: ilvC.
(4) (R)-2,3-Dihydroxy-3-methylbutanoate <=> 3-Methyl-2-oxobutanoic acid. (R)-2,3-Dihydroxy-3-methylbutanoate <=> 3-Methyl-2-oxobutanoic acid + H2O (R04441, EC 4.2.1.9). Catalysed by dihydroxy-acid dehydratase: ilvD (Nisw_00300).
(5) 3-Methyl-2-oxobutanoic acid <=> L-Valine. L-Valine + 2-Oxoglutarate <=> 3-Methyl-2-oxobutanoic acid + L-Glutamate (R01214, EC 2.6.1.42). Catalysed by branched-chain amino acid aminotransferase: Nisw_03695, Nisw_04030.
(6) New starting compound: 2-Oxobutanoate <=> (S)-2-Aceto-2-hydroxybutanoate. Pyruvate + 2-Oxobutanoate <=> (S)-2-Aceto-2-hydroxybutanoate + CO2 (R08648, EC 2.2.1.6). Catalysed by acetolactate synthase I/II/III large subunit: Nisw_06665, ilvB; acetolactate synthase I/III small subunit: ilvN.
(7) (S)-2-Aceto-2-hydroxybutanoate <=> (R)-3-Hydroxy-3-methyl-2-oxopentanoate (R05069, EC 1.1.1.86). Catalysed by ketol-acid reductoisomerase: ilvC.
(8) (R)-3-Hydroxy-3-methyl-2-oxopentanoate => (R)-2,3-Dihydroxy-3-methylpentanoate. (R)-2,3-Dihydroxy-3-methylpentanoate + NADP+ <=> (R)-3-Hydroxy-3-methyl-2-oxopentanoate + NADPH + H+ (R05068, EC 1.1.1.86). Catalysed by ketol-acid reductoisomerase: ilvC.
(9) (R)-2,3-Dihydroxy-3-methylpentanoate <=> (S)-3-Methyl-2-oxopentanoic acid. (R)-2,3-Dihydroxy-3-methylpentanoate <=> (S)-3-Methyl-2-oxopentanoic acid + H2O (R05070, EC 4.2.1.9). Catalysed by dihydroxy-acid dehydratase: ilvD.
(10) (S)-3-Methyl-2-oxopentanoic acid <=> L-Isoleucine. L-Isoleucine + 2-Oxoglutarate <=> (S)-3-Methyl-2-oxopentanoic acid + L-Glutamate (R02199, EC 2.6.1.42). Catalysed by branched-chain amino acid aminotransferase: Nisw_03695, Nisw_04030.

Gluconeogenesis, oxaloacetate => fructose-6P (module M00003, complete in this genome)
(1) Oxaloacetate <=> Phosphoenolpyruvate. ATP + Oxaloacetate <=> ADP + Phosphoenolpyruvate + CO2 (R00341, EC 4.1.1.49). Catalysed by phosphoenolpyruvate carboxykinase (ATP): pckA (Nisw_02860).
(2) Phosphoenolpyruvate <=> 2-Phospho-D-glycerate. 2-Phospho-D-glycerate <=> Phosphoenolpyruvate + H2O (R00658, EC 4.2.1.11). Catalysed by enolase 1/2/3: Nisw_03330.
(3) 2-Phospho-D-glycerate <=> 3-Phospho-D-glycerate (R01518, EC 5.4.2.11, 5.4.2.12). Catalysed by 2,3-bisphosphoglycerate-dependent phosphoglycerate mutase: Nisw_04090; 2,3-bisphosphoglycerate-independent phosphoglycerate mutase: apgM (Nisw_02190).
(4) 3-Phospho-D-glycerate <=> 3-Phospho-D-glyceroyl phosphate. ATP + 3-Phospho-D-glycerate <=> ADP + 3-Phospho-D-glyceroyl phosphate (R01512, EC 2.7.2.3). Catalysed by phosphoglycerate kinase: pgk (Nisw_02395).
(5) 3-Phospho-D-glyceroyl phosphate <=> D-Glyceraldehyde 3-phosphate. D-Glyceraldehyde 3-phosphate + Orthophosphate + NAD+ <=> 3-Phospho-D-glyceroyl phosphate + NADH + H+ (R01061, EC 1.2.1.59). Catalysed by glyceraldehyde-3-phosphate dehydrogenase (NAD(P)+) (phosphorylating): Nisw_00595. Alternatively: D-Glyceraldehyde 3-phosphate + Orthophosphate + NADP+ <=> 3-Phospho-D-glyceroyl phosphate + NADPH + H+ (R01063, EC 1.2.1.59). Catalysed by glyceraldehyde-3-phosphate dehydrogenase (NAD(P)+) (phosphorylating): Nisw_00595.
(6) D-Glyceraldehyde 3-phosphate <=> Glycerone phosphate (R01015, EC 5.3.1.1). Catalysed by triosephosphate isomerase (TIM): tpiA (Nisw_08805).
(7) Glycerone phosphate + D-Glyceraldehyde 3-phosphate <=> D-Fructose 1,6-bisphosphate. D-Fructose 1,6-bisphosphate <=> Glycerone phosphate + D-Glyceraldehyde 3-phosphate (R01068, EC 4.1.2.13). Catalysed by fructose 1,6-bisphosphate aldolase/phosphatase: Nisw_08320; fructose-bisphosphate aldolase / 2-amino-3,7-dideoxy-D-threo-hept-6-ulosonate synthase: Nisw_02100.
(8) D-Fructose 1,6-bisphosphate <=> D-Fructose 6-phosphate. D-Fructose 1,6-bisphosphate + H2O <=> D-Fructose 6-phosphate + Orthophosphate (R00762, EC 3.1.3.11). Catalysed by fructose 1,6-bisphosphate aldolase/phosphatase: Nisw_08320.

C5 isoprenoid biosynthesis, mevalonate pathway, archaea (module M00849, complete in this genome)
(1) Acetyl-CoA <=> Acetoacetyl-CoA. 2 Acetyl-CoA <=> CoA + Acetoacetyl-CoA (R00238, EC 2.3.1.9). Catalysed by acetyl-CoA C-acetyltransferase: Nisw_00545, Nisw_05730.
(2) Acetoacetyl-CoA + Acetyl-CoA <=> (S)-3-Hydroxy-3-methylglutaryl-CoA. (S)-3-Hydroxy-3-methylglutaryl-CoA + CoA <=> Acetyl-CoA + H2O + Acetoacetyl-CoA (R01978, EC 2.3.3.10). Catalysed by hydroxymethylglutaryl-CoA synthase: Nisw_00625.
(3) (S)-3-Hydroxy-3-methylglutaryl-CoA => (R)-Mevalonate. (R)-Mevalonate + CoA + 2 NAD+ <=> (S)-3-Hydroxy-3-methylglutaryl-CoA + 2 NADH + 2 H+ (R02081, EC 1.1.1.88). Catalysed by hydroxymethylglutaryl-CoA reductase: Nisw_06105.
(4) (R)-Mevalonate <=> (R)-5-Phosphomevalonate. ATP + (R)-Mevalonate <=> ADP + (R)-5-Phosphomevalonate (R02245, EC 2.7.1.36). Catalysed by mevalonate kinase: mvk (Nisw_03340).
(5) (R)-5-Phosphomevalonate <=> trans-Anhydromevalonate 5-phosphate. (R)-5-Phosphomevalonate <=> trans-Anhydromevalonate 5-phosphate + H2O (R12894, EC 4.2.1.182). Catalysed by phosphomecalonate degydratase small subunit: Nisw_04720; phosphomecalonate degydratase large subunit: Nisw_04725.
(6) trans-Anhydromevalonate 5-phosphate <=> Isopentenyl phosphate. trans-Anhydromevalonate 5-phosphate <=> Isopentenyl phosphate + CO2 (R12895, EC 4.1.1.126). Catalysed by flavin prenyltransferase: Nisw_00915; anhydromevalonate phosphate decarboxylase: Nisw_05905.
(7) From the product of step 3: (R)-Mevalonate <=> (R)-Mevalonate 3-phosphate. Reaction R10779. No gene is listed for this step.
(8) (R)-Mevalonate 3-phosphate <=> (R)-Mevalonate 3,5-bisphosphate. Reaction R10780. No gene is listed for this step.
(9) (R)-Mevalonate 3,5-bisphosphate <=> Isopentenyl phosphate. Reaction R10781. No gene is listed for this step.
(10) Isopentenyl phosphate <=> Isopentenyl diphosphate. ATP + Isopentenyl phosphate <=> ADP + Isopentenyl diphosphate (R10093, EC 2.7.4.26). Catalysed by isopentenyl phosphate kinase: Nisw_03345.
(11) Isopentenyl diphosphate <=> Dimethylallyl diphosphate (R01123, EC 5.3.3.2). Catalysed by isopentenyl-diphosphate Delta-isomerase: Nisw_03350.

Threonine biosynthesis, aspartate => homoserine => threonine (module M00018, complete in this genome)
(1) L-Aspartate <=> 4-Phospho-L-aspartate. ATP + L-Aspartate <=> ADP + 4-Phospho-L-aspartate (R00480, EC 2.7.2.4). Catalysed by aspartate kinase: Nisw_04020, Nisw_05250.
(2) 4-Phospho-L-aspartate <=> L-Aspartate 4-semialdehyde. L-Aspartate 4-semialdehyde + Orthophosphate + NADP+ <=> 4-Phospho-L-aspartate + NADPH + H+ (R02291, EC 1.2.1.11). Catalysed by aspartate-semialdehyde dehydrogenase: asd (Nisw_05970).
(3) L-Aspartate 4-semialdehyde <=> L-Homoserine. L-Homoserine + NAD+ <=> L-Aspartate 4-semialdehyde + NADH + H+ (R01773, EC 1.1.1.3). Catalysed by homoserine dehydrogenase: Nisw_01330. Alternatively: L-Homoserine + NADP+ <=> L-Aspartate 4-semialdehyde + NADPH + H+ (R01775, EC 1.1.1.3). Catalysed by homoserine dehydrogenase: Nisw_01330.
(4) L-Homoserine <=> O-Phospho-L-homoserine. ATP + L-Homoserine <=> ADP + O-Phospho-L-homoserine (R01771, EC 2.7.1.39). Catalysed by homoserine kinase: Nisw_04785.
(5) O-Phospho-L-homoserine <=> L-Threonine. O-Phospho-L-homoserine + H2O <=> L-Threonine + Orthophosphate (R01466, EC 4.2.3.1). Catalysed by threonine synthase: Nisw_00585, Nisw_06165.

F420 biosynthesis, archaea (module M00378, complete in this genome)
(1) 5-Amino-6-(1-D-ribitylamino)uracil <=> 5-Amino-5-(4-hydroxybenzyl)-6-(D-ribitylimino)-5,6-dihydrouracil. 5-Amino-6-(1-D-ribitylamino)uracil + L-Tyrosine + S-Adenosyl-L-methionine <=> 5-Amino-5-(4-hydroxybenzyl)-6-(D-ribitylimino)-5,6-dihydrouracil + Iminoglycine + L-Methionine + 5'-Deoxyadenosine (R12161, EC 2.5.1.147). Catalysed by 5-amino-6-(D-ribitylamino)uracil---L-tyrosine 4-hydroxyphenyl transferase: cofH (Nisw_01900).
(2) 5-Amino-5-(4-hydroxybenzyl)-6-(D-ribitylimino)-5,6-dihydrouracil <=> 7,8-Didemethyl-8-hydroxy-5-deazariboflavin. 5-Amino-5-(4-hydroxybenzyl)-6-(D-ribitylimino)-5,6-dihydrouracil + S-Adenosyl-L-methionine <=> 7,8-Didemethyl-8-hydroxy-5-deazariboflavin + Ammonia + L-Methionine + 5'-Deoxyadenosine (R12162, EC 4.3.1.32). Catalysed by 7,8-didemethyl-8-hydroxy-5-deazariboflavin synthase: cofG (Nisw_01895).
(3) New starting compound: (2S)-2-Phospholactate <=> (2S)-Lactyl-2-diphospho-5'-guanosine. (2S)-2-Phospholactate + GTP <=> (2S)-Lactyl-2-diphospho-5'-guanosine + Diphosphate (R09397, EC 2.7.7.68). Catalysed by 2-phospho-L-lactate/phosphoenolpyruvate guanylyltransferase: cofC (Nisw_01785).
(4) (2S)-Lactyl-2-diphospho-5'-guanosine + 7,8-Didemethyl-8-hydroxy-5-deazariboflavin <=> Coenzyme F420-0. 7,8-Didemethyl-8-hydroxy-5-deazariboflavin + (2S)-Lactyl-2-diphospho-5'-guanosine <=> Coenzyme F420-0 + GMP (R09398, EC 2.7.8.28). Catalysed by LPPG:FO 2-phospho-L-lactate transferase: Nisw_01780.
(5) Coenzyme F420-0 <=> Coenzyme F420-1. Coenzyme F420-0 + GTP + L-Glutamate <=> Coenzyme F420-1 + GDP + Orthophosphate (R09399, EC 6.3.2.31). Catalysed by coenzyme F420-0:L-glutamate ligase / coenzyme F420-1:gamma-L-glutamate ligase: cofE (Nisw_01585).
(6) Coenzyme F420-1 <=> Coenzyme F420. Coenzyme F420-1 + GTP + L-Glutamate <=> Coenzyme F420 + GDP + Orthophosphate (R09400, EC 6.3.2.34). Catalysed by coenzyme F420-0:L-glutamate ligase / coenzyme F420-1:gamma-L-glutamate ligase: cofE.

Lysine biosynthesis, mediated by LysW, 2-aminoadipate => lysine (module M00031, complete in this genome)
(1) L-2-Aminoadipate <=> LysW-gamma-L-alpha-aminoadipate. L-2-Aminoadipate + alpha-Aminoadipate carrier protein LysW + ATP <=> LysW-gamma-L-alpha-aminoadipate + ADP + Orthophosphate (R09775, EC 6.3.2.43). Catalysed by [lysine-biosynthesis-protein LysW]---L-2-aminoadipate ligase: lysX (Nisw_07255), lysX (Nisw_07290).
(2) LysW-gamma-L-alpha-aminoadipate <=> LysW-gamma-L-alpha-aminoadipyl 6-phosphate. LysW-gamma-L-alpha-aminoadipate + ATP <=> LysW-gamma-L-alpha-aminoadipyl 6-phosphate + ADP (R09776, EC 2.7.2.17). Catalysed by [amino group carrier protein]-L-2-aminoadipate/L-glutamate 6-kinase: Nisw_07280.
(3) LysW-gamma-L-alpha-aminoadipyl 6-phosphate <=> LysW-gamma-L-alpha-aminoadipate 6-semialdehyde. LysW-gamma-L-alpha-aminoadipyl 6-phosphate + NADPH + H+ <=> LysW-gamma-L-alpha-aminoadipate 6-semialdehyde + NADP+ + Orthophosphate (R09777, EC 1.2.1.103). Catalysed by [amino group carrier protein]-6-phospho-L-2-aminoadipate/5-phospho-L-glutamate reductase: Nisw_07285.
(4) LysW-gamma-L-alpha-aminoadipate 6-semialdehyde <=> LysW-gamma-L-lysine. LysW-gamma-L-alpha-aminoadipate 6-semialdehyde + L-Glutamate <=> LysW-gamma-L-lysine + 2-Oxoglutarate (R09778, EC 2.6.1.118). Catalysed by [amino-group carrier protein]-gamma-(L-lysyl/L-ornithyl)-L-glutamate aminotransferase: Nisw_07275.
(5) LysW-gamma-L-lysine <=> L-Lysine. LysW-gamma-L-lysine + H2O <=> L-Lysine + alpha-Aminoadipate carrier protein LysW (R09779, EC 3.5.1.130). Catalysed by [amino group carrier protein]-lysine/ornithine hydrolase: Nisw_07250.

Pyrimidine ribonucleotide biosynthesis, UMP => UDP/UTP,CDP/CTP (module M00052, complete in this genome)
(1) UMP <=> UDP. ATP + UMP <=> ADP + UDP (R00158, EC 2.7.4.22). Catalysed by uridylate kinase: pyrH (Nisw_05515).
(2) UDP <=> UTP. ATP + UDP <=> ADP + UTP (R00156, EC 2.7.4.6). Catalysed by nucleoside-diphosphate kinase: Nisw_03805.
(3) UTP <=> CTP. ATP + UTP + Ammonia <=> ADP + Orthophosphate + CTP (R00571, EC 6.3.4.2). Catalysed by CTP synthase: pyrG (Nisw_00100). Alternatively: ATP + UTP + L-Glutamine + H2O <=> ADP + Orthophosphate + CTP + L-Glutamate (R00573, EC 6.3.4.2). Catalysed by CTP synthase: pyrG.
(4) CTP <=> CDP. ATP + CDP <=> ADP + CTP (R00570, EC 2.7.4.6). Catalysed by nucleoside-diphosphate kinase: Nisw_03805.

Citrate cycle, first carbon oxidation, oxaloacetate => 2-oxoglutarate (module M00010, complete in this genome)
(1) Oxaloacetate + Acetyl-CoA <=> Citrate. Citrate + CoA <=> Acetyl-CoA + H2O + Oxaloacetate (R00351, EC 2.3.3.1, 2.3.3.5). Catalysed by citrate synthase: Nisw_07970.
(2) Citrate <=> Isocitrate. Citrate <=> cis-Aconitate + H2O (R01325, EC 4.2.1.3). Catalysed by aconitate hydratase: Nisw_06550. Then: Isocitrate <=> cis-Aconitate + H2O (R01900, EC 4.2.1.3). Catalysed by aconitate hydratase: Nisw_06550. Alternatively: Citrate <=> Isocitrate (R01324, EC 4.2.1.3). Catalysed by aconitate hydratase: Nisw_06550.
(3) Isocitrate <=> 2-Oxoglutarate. Isocitrate + NAD+ <=> 2-Oxoglutarate + CO2 + NADH + H+ (R00709, EC 1.1.1.41). Catalysed by isocitrate dehydrogenase (NAD+): Nisw_07070.

Thiamine biosynthesis, archaea, AIR (+ NAD+) => TMP/TPP (module M00896, complete in this genome)
(1) Glycine + NAD+ <=> ADP-5-ethyl-4-methylthiazole-2-carboxylate. NAD+ + Glycine + Hydrogen sulfide <=> Nicotinamide + ADP-5-ethyl-4-methylthiazole-2-carboxylate + 3 H2O (R12026, EC 2.4.2.59). Catalysed by sulfide-dependent adenosine diphosphate thiazole synthase: Nisw_01510.
(2) ADP-5-ethyl-4-methylthiazole-2-carboxylate <=> 2-(2-Carboxy-4-methylthiazol-5-yl)ethyl phosphate. Reaction R10711. No gene is listed for this step.
(3) New starting compound: Aminoimidazole ribotide <=> 4-Amino-2-methyl-5-(phosphooxymethyl)pyrimidine. Aminoimidazole ribotide + S-Adenosyl-L-methionine <=> 4-Amino-2-methyl-5-(phosphooxymethyl)pyrimidine + 5'-Deoxyadenosine + L-Methionine + Formate + CO (R03472, EC 4.1.99.17). Catalysed by phosphomethylpyrimidine synthase: thiC (Nisw_02150).
(4) 4-Amino-2-methyl-5-(phosphooxymethyl)pyrimidine <=> 4-Amino-5-hydroxymethyl-2-methylpyrimidine diphosphate. ATP + 4-Amino-2-methyl-5-(phosphooxymethyl)pyrimidine <=> ADP + 4-Amino-5-hydroxymethyl-2-methylpyrimidine diphosphate (R04509, EC 2.7.4.7). Catalysed by hydroxymethylpyrimidine kinase / phosphomethylpyrimidine kinase / thiamine-phosphate diphosphorylase: thiD (Nisw_02165).
(5) 4-Amino-5-hydroxymethyl-2-methylpyrimidine diphosphate + 2-(2-Carboxy-4-methylthiazol-5-yl)ethyl phosphate <=> Thiamin monophosphate. 4-Amino-5-hydroxymethyl-2-methylpyrimidine diphosphate + 2-(2-Carboxy-4-methylthiazol-5-yl)ethyl phosphate <=> Thiamin monophosphate + Diphosphate + CO2 (R10712, EC 2.5.1.3). Catalysed by hydroxymethylpyrimidine kinase / phosphomethylpyrimidine kinase / thiamine-phosphate diphosphorylase: thiD.
(6) Thiamin monophosphate <=> Thiamin diphosphate. ATP + Thiamin monophosphate <=> ADP + Thiamin diphosphate (R00617, EC 2.7.4.16). Catalysed by thiamine-monophosphate kinase: thiL (Nisw_06750).

Adenine ribonucleotide biosynthesis, IMP => ADP,ATP (module M00049, complete in this genome)
(1) IMP <=> N6-(1,2-Dicarboxyethyl)-AMP. GTP + IMP + L-Aspartate <=> GDP + Orthophosphate + N6-(1,2-Dicarboxyethyl)-AMP (R01135, EC 6.3.4.4). Catalysed by adenylosuccinate synthase: Nisw_06870.
(2) N6-(1,2-Dicarboxyethyl)-AMP <=> AMP. N6-(1,2-Dicarboxyethyl)-AMP <=> Fumarate + AMP (R01083, EC 4.3.2.2). Catalysed by adenylosuccinate lyase: purB (Nisw_06715).
(3) AMP <=> ADP. ATP + AMP <=> 2 ADP (R00127, EC 2.7.4.3). Catalysed by adenylate kinase: Nisw_02805; adenylate kinase: Nisw_06240.
(4) ADP <=> ATP. ATP + NDP <=> ADP + Nucleoside triphosphate (R00331, EC 2.7.4.6). Catalysed by nucleoside-diphosphate kinase: Nisw_03805.

Assimilatory sulfate reduction, sulfate => H2S (module M00176, complete in this genome)
(1) Sulfate <=> Adenylyl sulfate. ATP + Sulfate <=> Diphosphate + Adenylyl sulfate (R00529, EC 2.7.7.4). Catalysed by sulfate adenylyltransferase: sat (Nisw_04740).
(2) Adenylyl sulfate <=> 3'-Phosphoadenylyl sulfate. ATP + Adenylyl sulfate <=> ADP + 3'-Phosphoadenylyl sulfate (R00509, EC 2.7.1.25). Catalysed by adenylylsulfate kinase: cysC (Nisw_04880).
(3) 3'-Phosphoadenylyl sulfate <=> Sulfite. Thioredoxin + 3'-Phosphoadenylyl sulfate <=> Thioredoxin disulfide + Sulfite + Adenosine 3',5'-bisphosphate (R02021, EC 1.8.4.8). Catalysed by phosphoadenosine phosphosulfate reductase: Nisw_04745.
(4) Sulfite <=> Hydrogen sulfide. Hydrogen sulfide + 6 Oxidized ferredoxin + 3 H2O <=> Sulfite + 6 Reduced ferredoxin + 6 H+ (R00859, EC 1.8.7.1). Catalysed by sulfite reductase (ferredoxin): Nisw_01505.

Leucine biosynthesis, 2-oxoisovalerate => 2-oxoisocaproate (module M00432, complete in this genome)
(1) 3-Methyl-2-oxobutanoic acid + Acetyl-CoA <=> alpha-Isopropylmalate. alpha-Isopropylmalate + CoA <=> Acetyl-CoA + 3-Methyl-2-oxobutanoic acid + H2O (R01213, EC 2.3.3.13). Catalysed by 2-isopropylmalate synthase: Nisw_08090.
(2) alpha-Isopropylmalate => (2R,3S)-3-Isopropylmalate. alpha-Isopropylmalate <=> 2-Isopropylmaleate + H2O (R03968, EC 4.2.1.33). Catalysed by 3-isopropylmalate/(R)-2-methylmalate dehydratase large subunit: leuC (Nisw_02705), Nisw_02715; 3-isopropylmalate/(R)-2-methylmalate dehydratase small subunit: leuD (Nisw_02700), leuD (Nisw_02710). Then: (2R,3S)-3-Isopropylmalate <=> 2-Isopropylmaleate + H2O (R04001, EC 4.2.1.33). Catalysed by 3-isopropylmalate/(R)-2-methylmalate dehydratase large subunit: leuC, Nisw_02715; 3-isopropylmalate/(R)-2-methylmalate dehydratase small subunit: leuD.
(3) (2R,3S)-3-Isopropylmalate <=> 4-Methyl-2-oxopentanoate. (2R,3S)-3-Isopropylmalate + NAD+ <=> (2S)-2-Isopropyl-3-oxosuccinate + NADH + H+ (R04426, EC 1.1.1.85). Catalysed by 3-isopropylmalate dehydrogenase: Nisw_08095. Then: 4-Methyl-2-oxopentanoate + CO2 <=> (2S)-2-Isopropyl-3-oxosuccinate (R01652). Non-enzymatic.

dTDP-L-Rha biosynthesis, Glc-1P => dTDP-L-Rha (module M00793, complete in this genome)
(1) D-Glucose 1-phosphate <=> dTDP-glucose. dTTP + D-Glucose 1-phosphate <=> Diphosphate + dTDP-glucose (R02328, EC 2.7.7.24). Catalysed by glucose-1-phosphate thymidylyltransferase: Nisw_04280.
(2) dTDP-glucose <=> dTDP-4-oxo-6-deoxy-D-glucose. dTDP-glucose <=> dTDP-4-oxo-6-deoxy-D-glucose + H2O (R06513, EC 4.2.1.46). Catalysed by dTDP-glucose 4,6-dehydratase: rfbB (Nisw_04275).
(3) dTDP-4-oxo-6-deoxy-D-glucose <=> dTDP-4-dehydro-beta-L-rhamnose (R06514, EC 5.1.3.13). Catalysed by dTDP-4-dehydrorhamnose 3,5-epimerase: rfbC (Nisw_04175).
(4) dTDP-4-dehydro-beta-L-rhamnose <=> dTDP-L-rhamnose. dTDP-L-rhamnose + NADP+ <=> dTDP-4-dehydro-beta-L-rhamnose + NADPH + H+ (R02777, EC 1.1.1.133). Catalysed by dTDP-4-dehydrorhamnose reductase: Nisw_04165, Nisw_04265.

C10-C20 isoprenoid biosynthesis, bacteria (module M00364, complete in this genome)
(1) Dimethylallyl diphosphate + Isopentenyl diphosphate <=> Geranyl diphosphate. Dimethylallyl diphosphate + Isopentenyl diphosphate <=> Diphosphate + Geranyl diphosphate (R01658, EC 2.5.1.1). Catalysed by geranylgeranyl diphosphate synthase, type I: Nisw_03355.
(2) Geranyl diphosphate + Isopentenyl diphosphate <=> trans,trans-Farnesyl diphosphate. Geranyl diphosphate + Isopentenyl diphosphate <=> Diphosphate + trans,trans-Farnesyl diphosphate (R02003, EC 2.5.1.10). Catalysed by geranylgeranyl diphosphate synthase, type I: Nisw_03355.
(3) trans,trans-Farnesyl diphosphate + Isopentenyl diphosphate <=> Geranylgeranyl diphosphate. trans,trans-Farnesyl diphosphate + Isopentenyl diphosphate <=> Diphosphate + Geranylgeranyl diphosphate (R02061, EC 2.5.1.29). Catalysed by geranylgeranyl diphosphate synthase, type I: Nisw_03355.

Arginine biosynthesis, ornithine => arginine (module M00844, complete in this genome)
(1) Carbamoyl phosphate + L-Ornithine <=> L-Citrulline. Carbamoyl phosphate + L-Ornithine <=> Orthophosphate + L-Citrulline (R01398, EC 2.1.3.3). Catalysed by ornithine carbamoyltransferase: argF (Nisw_02835).
(2) L-Citrulline + L-Aspartate <=> N-(L-Arginino)succinate. ATP + L-Citrulline + L-Aspartate <=> AMP + Diphosphate + N-(L-Arginino)succinate (R01954, EC 6.3.4.5). Catalysed by argininosuccinate synthase: Nisw_07300.
(3) N-(L-Arginino)succinate <=> L-Arginine + Fumarate. N-(L-Arginino)succinate <=> Fumarate + L-Arginine (R01086, EC 4.3.2.1). Catalysed by argininosuccinate lyase: argH (Nisw_03625).

GDP-Man biosynthesis, Fru-6P => GDP-Man (module M01000, complete in this genome)
(1) D-Fructose 6-phosphate <=> D-Mannose 6-phosphate. D-Mannose 6-phosphate <=> D-Fructose 6-phosphate (R00772, EC 5.3.1.8). Catalysed by glucose/mannose-6-phosphate isomerase: Nisw_04150.
(2) D-Mannose 6-phosphate <=> D-Mannose 1-phosphate (R01818, EC 5.4.2.8). Catalysed by phosphomannomutase / phosphoglucomutase: glmM (Nisw_03825).
(3) D-Mannose 1-phosphate <=> GDP-mannose. GTP + D-Mannose 1-phosphate <=> Diphosphate + GDP-mannose (R00885, EC 2.7.7.13). Catalysed by mannose-1-phosphate guanylyltransferase: Nisw_02170, Nisw_02695.

De novo purine biosynthesis, PRPP + glutamine => IMP (module M00048, partly present)
(1) 5-Phospho-alpha-D-ribose 1-diphosphate + L-Glutamine <=> 5-Phosphoribosylamine. 5-Phosphoribosylamine + Diphosphate + L-Glutamate <=> L-Glutamine + 5-Phospho-alpha-D-ribose 1-diphosphate + H2O (R01072, EC 2.4.2.14). Catalysed by amidophosphoribosyltransferase: purF (Nisw_00870).
(2) 5-Phosphoribosylamine <=> 5'-Phosphoribosylglycinamide. ATP + 5-Phosphoribosylamine + Glycine <=> ADP + Orthophosphate + 5'-Phosphoribosylglycinamide (R04144, EC 6.3.4.13). Catalysed by phosphoribosylamine---glycine ligase: purD (Nisw_07865).
(3) 5'-Phosphoribosylglycinamide <=> 5'-Phosphoribosyl-N-formylglycinamide. 10-Formyltetrahydrofolate + 5'-Phosphoribosylglycinamide <=> Tetrahydrofolate + 5'-Phosphoribosyl-N-formylglycinamide (R04325, EC 2.1.2.2). Catalysed by phosphoribosylglycinamide formyltransferase 1: Nisw_07890.
(4) 5'-Phosphoribosyl-N-formylglycinamide <=> 2-(Formamido)-N1-(5'-phosphoribosyl)acetamidine. ATP + 5'-Phosphoribosyl-N-formylglycinamide + L-Glutamine + H2O <=> ADP + Orthophosphate + 2-(Formamido)-N1-(5'-phosphoribosyl)acetamidine + L-Glutamate (R04463, EC 6.3.5.3). Catalysed by phosphoribosylformylglycinamidine synthase subunit PurS: purS (Nisw_00885); phosphoribosylformylglycinamidine synthase subunit PurQ / glutaminase: purQ (Nisw_00880); phosphoribosylformylglycinamidine synthase subunit PurL: purL (Nisw_00875).
(5) 2-(Formamido)-N1-(5'-phosphoribosyl)acetamidine <=> Aminoimidazole ribotide. ATP + 2-(Formamido)-N1-(5'-phosphoribosyl)acetamidine <=> ADP + Orthophosphate + Aminoimidazole ribotide (R04208, EC 6.3.3.1). Catalysed by phosphoribosylformylglycinamidine cyclo-ligase: Nisw_01950.
(6) Aminoimidazole ribotide <=> 5-Carboxyamino-1-(5-phospho-D-ribosyl)imidazole. ATP + Aminoimidazole ribotide + HCO3- <=> ADP + Orthophosphate + 5-Carboxyamino-1-(5-phospho-D-ribosyl)imidazole (R07404, EC 6.3.4.18). Catalysed by 5-(carboxyamino)imidazole ribonucleotide synthase: Nisw_00520.
(7) 5-Carboxyamino-1-(5-phospho-D-ribosyl)imidazole <=> 1-(5-Phospho-D-ribosyl)-5-amino-4-imidazolecarboxylate (R07405, EC 5.4.99.18). Catalysed by 5-(carboxyamino)imidazole ribonucleotide mutase: purE (Nisw_00515).
(8) 1-(5-Phospho-D-ribosyl)-5-amino-4-imidazolecarboxylate <=> 1-(5'-Phosphoribosyl)-5-amino-4-(N-succinocarboxamide)-imidazole. ATP + 1-(5-Phospho-D-ribosyl)-5-amino-4-imidazolecarboxylate + L-Aspartate <=> ADP + Orthophosphate + 1-(5'-Phosphoribosyl)-5-amino-4-(N-succinocarboxamide)-imidazole (R04591, EC 6.3.2.6). Catalysed by phosphoribosylaminoimidazole-succinocarboxamide synthase: purC (Nisw_00855).
(9) 1-(5'-Phosphoribosyl)-5-amino-4-(N-succinocarboxamide)-imidazole <=> 1-(5'-Phosphoribosyl)-5-amino-4-imidazolecarboxamide. 1-(5'-Phosphoribosyl)-5-amino-4-(N-succinocarboxamide)-imidazole <=> Fumarate + 1-(5'-Phosphoribosyl)-5-amino-4-imidazolecarboxamide (R04559, EC 4.3.2.2). Catalysed by adenylosuccinate lyase: purB.
(10) 1-(5'-Phosphoribosyl)-5-amino-4-imidazolecarboxamide <=> 1-(5'-Phosphoribosyl)-5-formamido-4-imidazolecarboxamide. Formate + ATP + 1-(5'-Phosphoribosyl)-5-amino-4-imidazolecarboxamide <=> ADP + Orthophosphate + 1-(5'-Phosphoribosyl)-5-formamido-4-imidazolecarboxamide (R06975, EC 6.3.4.23). Catalysed by 5-formaminoimidazole-4-carboxamide-1-(beta)-D-ribofuranosyl 5'-monophosphate synthetase: Nisw_00370, Nisw_00920.
(11) 1-(5'-Phosphoribosyl)-5-formamido-4-imidazolecarboxamide <=> IMP. Reaction R01127. No gene is listed for this step.

Reductive pentose phosphate cycle (Calvin cycle) (module M00165, partly present)
(1) CO2 + D-Ribulose 1,5-bisphosphate <=> 3-Phospho-D-glycerate. Reaction R00024. No gene is listed for this step.
(2) 3-Phospho-D-glycerate <=> 3-Phospho-D-glyceroyl phosphate. Reaction R01512 (pgk), as in step 4 of module M00003.
(3) 3-Phospho-D-glyceroyl phosphate <=> D-Glyceraldehyde 3-phosphate. Reaction R01061 (Nisw_00595), as in step 5 of module M00003. Alternatively: Reaction R01063 (Nisw_00595), as in step 5 of module M00003.
(4) D-Glyceraldehyde 3-phosphate <=> Glycerone phosphate. Reaction R01015 (tpiA), as in step 6 of module M00003.
(5) D-Glyceraldehyde 3-phosphate + Glycerone phosphate <=> D-Fructose 1,6-bisphosphate. Reaction R01068 (Nisw_08320, Nisw_02100), as in step 7 of module M00003.
(6) D-Fructose 1,6-bisphosphate <=> D-Fructose 6-phosphate. Reaction R00762 (Nisw_08320), as in step 8 of module M00003.
(7) D-Fructose 6-phosphate + D-Glyceraldehyde 3-phosphate <=> D-Erythrose 4-phosphate + D-Xylulose 5-phosphate (R01067, EC 2.2.1.1). Catalysed by transketolase: Nisw_03415, Nisw_03420.
(8) D-Erythrose 4-phosphate + Glycerone phosphate <=> Sedoheptulose 1,7-bisphosphate. Reaction R01829. No gene is listed for this step.
(9) From the product of step 7: D-Erythrose 4-phosphate + D-Fructose 6-phosphate <=> Sedoheptulose 7-phosphate + D-Glyceraldehyde 3-phosphate. Sedoheptulose 7-phosphate + D-Glyceraldehyde 3-phosphate <=> D-Erythrose 4-phosphate + D-Fructose 6-phosphate (R08575, EC 2.2.1.2). Catalysed by transaldolase: fsa (Nisw_03410).
(10) From the product of step 8: Sedoheptulose 1,7-bisphosphate <=> Sedoheptulose 7-phosphate. Reaction R01845. No gene is listed for this step.
(11) Sedoheptulose 7-phosphate + D-Glyceraldehyde 3-phosphate <=> D-Ribose 5-phosphate + D-Xylulose 5-phosphate (R01641, EC 2.2.1.1). Catalysed by transketolase: Nisw_03415, Nisw_03420.
(12) D-Ribose 5-phosphate <=> D-Ribulose 5-phosphate (R01056, EC 5.3.1.6). Catalysed by ribose 5-phosphate isomerase A: rpiA (Nisw_03860).
(13) From the product of step 11: D-Xylulose 5-phosphate <=> D-Ribulose 5-phosphate. Reaction R01529. No gene is listed for this step.
(14) D-Ribulose 5-phosphate <=> D-Ribulose 1,5-bisphosphate. Reaction R01523. No gene is listed for this step.

Cobalamin biosynthesis, anaerobic, uroporphyrinogen III => sirohydrochlorin => cobyrinate a,c-diamide (module M00924, partly present)
(1) Uroporphyrinogen III <=> Precorrin 2. 2 S-Adenosyl-L-methionine + Uroporphyrinogen III <=> 2 S-Adenosyl-L-homocysteine + Precorrin 2 (R03194, EC 2.1.1.107). Catalysed by uroporphyrin-III C-methyltransferase: cobA (Nisw_02435).
(2) Precorrin 2 <=> Sirohydrochlorin. Precorrin 2 + NAD+ <=> Sirohydrochlorin + NADH + H+ (R03947, EC 1.3.1.76). Catalysed by precorrin-2 dehydrogenase: Nisw_02335.
(3) Sirohydrochlorin <=> Cobalt-sirohydrochlorin. Reaction R05807. No gene is listed for this step.
(4) Cobalt-sirohydrochlorin <=> Cobalt-factor III. Cobalt-sirohydrochlorin + S-Adenosyl-L-methionine <=> Cobalt-factor III + S-Adenosyl-L-homocysteine (R05808, EC 2.1.1.151). Catalysed by precorrin-2/cobalt-factor-2 C20-methyltransferase: cobI (Nisw_04700).
(5) Cobalt-factor III <=> Cobalt-precorrin 4. S-Adenosyl-L-methionine + Cobalt-factor III + Reduced acceptor <=> S-Adenosyl-L-homocysteine + Cobalt-precorrin 4 + Acceptor (R11580, EC 2.1.1.272). Catalysed by precorrin-3B C17-methyltransferase / cobalt-factor III methyltransferase: cobJ (Nisw_05260).
(6) Cobalt-precorrin 4 <=> Cobalt-precorrin 5A. Cobalt-precorrin 4 + S-Adenosyl-L-methionine <=> Cobalt-precorrin 5A + S-Adenosyl-L-homocysteine (R05810, EC 2.1.1.271). Catalysed by precorrin-4/cobalt-precorrin-4 C11-methyltransferase: cobM (Nisw_04695).
(7) Cobalt-precorrin 5A <=> Cobalt-precorrin 5B. Cobalt-precorrin 5A + H2O <=> Cobalt-precorrin 5B + Acetaldehyde (R07772, EC 3.7.1.12). Catalysed by cobalt-precorrin 5A hydrolase: Nisw_04535.
(8) Cobalt-precorrin 5B <=> Cobalt-precorrin 6. Cobalt-precorrin 5B + S-Adenosyl-L-methionine <=> Cobalt-precorrin 6 + S-Adenosyl-L-homocysteine (R07773, EC 2.1.1.195). Catalysed by cobalt-precorrin-5B (C1)-methyltransferase: Nisw_04530.
(9) Cobalt-precorrin 6 <=> Cobalt-dihydro-precorrin 6. Reaction R05812. No gene is listed for this step.
(10) Cobalt-dihydro-precorrin 6 <=> Cobalt-precorrin 7. Cobalt-dihydro-precorrin 6 + S-Adenosyl-L-methionine <=> Cobalt-precorrin 7 + S-Adenosyl-L-homocysteine + CO2 (R07774, EC 2.1.1.196). Catalysed by cobalt-precorrin-6B (C15)-methyltransferase: cbiT (Nisw_04705).
